felinine and 3-methyl-3-sulfanylbutan-1-ol biosynthesis in an organism or community that the file does not name
Subsystem of Oscillatoria-nigro-viridis (paromita98/RECONSTRUCTION-OF-GENOME-SCALE-METABOLIC-MODEL), a genome-scale metabolic model of an organism or community that the file does not name. It holds 8 reactions and 2 genes.

1. glutathione gamma-glutamylaminopeptidase, EC 3.4.19.13
   H2O + GSH → L-Glutamate + Cys-Gly  (cytosol)
   KEGG R00494; MetaNetX MNXR100136

2. L-Cysteine hydrogen-sulfide-lyase (deaminating; pyruvate-forming), EC 4.4.1.1, 4.4.1.28
   H2O + L-Cysteine → H+ + NH3 + Pyruvate + H2S  (cytosol)
   Genes: NC_019729_1_3553033_3553962 or NC_019729_1_5587316_5586384
   KEGG R00782; MetaNetX MNXR96994

3. L-Cystine L-Cysteine-lyase (deaminating), EC 4.4.1.13, 4.4.1.6, 4.4.1.8
   H2O + L-Cystine ⇌ NH3 + Pyruvate + Thiocysteine  (cytosol)
   KEGG R02408; MetaNetX MNXR96943

4. Cystathionine L-homocysteine-lyase (deaminating), EC 4.4.1.13, 4.4.1.6, 4.4.1.8
   H2O + Cystathionine → NH3 + Pyruvate + Homocysteine  (cytosol)

5. Selenocystathionine L-homocysteine-lyase (deaminating), EC 4.4.1.13, 4.4.1.6, 4.4.1.8
   H2O + Selenocystathionine → NH3 + Pyruvate + Selenohomocysteine  (cytosol)
   KEGG R04941; MetaNetX MNXR104316

6. S-Alkyl-L-cysteine alkylthiol-lyase (deaminating), EC 4.4.1.13, 4.4.1.6, 4.4.1.8
   H2O + H+ + S-Alkyl-L-cysteine → NH3 + Pyruvate + Alkyl thiol  (cytosol)
   KEGG R02953; MetaNetX MNXR107849

7. RS-CH2-CH(NH3+)COO- thiol-lyase (deaminating), EC 4.4.1.13, 4.4.1.6, 4.4.1.8
   H2O + H+ + S-Aryl-L-cysteine → NH3 + Pyruvate + RSH  (cytosol)
   KEGG R03528; MetaNetX MNXR108231

8. L-cystathionine L-homocysteine-lyase (deaminating; pyruvate-forming), EC 4.4.1.13, 4.4.1.6, 4.4.1.8
   H2O + (2R)-2-azaniumyl-4-{[(2R)-2-azaniumyl-2-carboxylatoethyl]sulfanyl}butanoate → NH3 + Pyruvate + Homocysteine  (cytosol)